phenylethanol biosynthesis in an organism or community that the file does not name
Subsystem of L_lactis_310 (DriesClose/Validation-PaRMMoSaHN), a genome-scale metabolic model of an organism or community that the file does not name. It holds 35 reactions and 6 genes.

1. Ethanol:NAD+ oxidoreductase, EC 1.1.1.1
   NAD + Ethanol <=> H+ + NADH + Acetaldehyde  (cytosol)
   Genes: MAHDIM_12250

2. Glycerol:NAD+ oxidoreductase, EC 1.1.1.1
   NAD + Glycerol <=> H+ + NADH + D-Glyceraldehyde  (cytosol)
   Genes: MAHDIM_01965 or MAHDIM_02315 or MAHDIM_10890 or MAHDIM_12250

3. Retinol:NAD+ oxidoreductase, EC 1.1.1.1
   NAD + Retinol <=> H+ + NADH + Retinal  (cytosol)
   Genes: MAHDIM_00735 or MAHDIM_12250

4. Tryptamine:oxygen oxidoreductase(deaminating)(flavin-containing), EC 1.4.3.4, 1.4.3.9
   H2O + O2 + Tryptamine => NH3 + H2O2 + Indoleacetaldehyde  (cytosol)
   Genes: MAHDIM_01715

5. Propane-1,3-diol:NAD+ 1-oxidoreductase, EC 1.1.1.1
   H+ + NADH + Propanal <=> NAD + Optal  (cytosol)
   Genes: MAHDIM_12250

6. Tyramine:oxygen oxidoreductase(deaminating)(flavin-containing), EC 1.4.3.4, 1.4.3.9
   H2O + O2 + Tyramine => NH3 + H2O2 + 4-Hydroxyphenylacetaldehyde  (cytosol)
   Genes: MAHDIM_01715

7. 4-Hydroxyphenylethanol:NAD+ oxidoreductase, EC 1.1.1.1
   NAD + Tyrosol <=> H+ + NADH + 4-Hydroxyphenylacetaldehyde  (cytosol)
   Genes: MAHDIM_12250

8. Aminoacetone:oxygen oxidoreductase(deaminating)(flavin-containing), EC 1.4.3.4, 1.4.3.9
   H2O + O2 + Aminoacetone => NH3 + H2O2 + 2-Oxopropanal  (cytosol)
   Genes: MAHDIM_01715

9. 4-[(1R)-2-Amino-1-hydroxyethyl]-1,2-benzenediol:oxygen oxidoreductase(deaminating)(flavin-containing), EC 1.4.3.4, 1.4.3.9
   H2O + O2 + Arterenol => NH3 + H2O2 + 3,4-Dihydroxymandelaldehyde  (cytosol)
   Genes: MAHDIM_01715

10. 3,4-Dihydroxyphenylethyleneglycol:NAD+ oxidoreductase, EC 1.1.1.1
   NAD + 3,4-Dihydroxyphenylethyleneglycol <=> H+ + NADH + 3,4-Dihydroxymandelaldehyde  (cytosol)
   Genes: MAHDIM_12250

11. Phenylethylalcohol:NAD+ oxidoreductase, EC 1.1.1.1
   NAD + 2-phenylethanol <=> H+ + NADH + alpha-Tolualdehyde  (cytosol)
   Genes: MAHDIM_12250

12. Phenethylamine:oxygen oxidoreductase (deaminating), EC 1.4.3.4, 1.4.3.9
   H2O + O2 + Phenethylamine => NH3 + H2O2 + alpha-Tolualdehyde  (cytosol)
   Genes: MAHDIM_01715

13. 5-Hydroxytryptamine:oxygen oxidoreductase(deaminating)(flavin-containing), EC 1.4.3.4, 1.4.3.9
   H2O + O2 + Serotonin => NH3 + H2O2 + 5-Hydroxyindoleacetaldehyde  (cytosol)
   Genes: MAHDIM_01715

14. 4-[(1R)-1-Hydroxy-2-(methylamino)ethyl]-1,2-benzenediol:oxygen oxidoreductase(deaminating)(flavin-containing), EC 1.4.3.4, 1.4.3.9
   H2O + O2 + L-Adrenaline => H2O2 + Methanamine + 3,4-Dihydroxymandelaldehyde  (cytosol)
   Genes: MAHDIM_01715

15. N-Acetylputrescine:oxygen oxidoreductase(deaminating)(flavin-containing), EC 1.4.3.4, 1.4.3.9
   H2O + O2 + N-Acetylputrescine => NH3 + H2O2 + N4-Acetylaminobutanal  (cytosol)
   Genes: MAHDIM_01715

16. 4-(2-Aminoethyl)-1,2-benzenediol:oxygen oxidoreductase(deaminating)(flavin-containing), EC 1.4.3.4, 1.4.3.9
   H2O + O2 + Dopamine => NH3 + H2O2 + Protocatechuatealdehyde  (cytosol)
   Genes: MAHDIM_01715

17. N-Methylhistamine:oxygen oxidoreductase (deaminating) (copper-containing), EC 1.4.3.4, 1.4.3.9
   H2O + O2 + 3-Methylhistamine => NH3 + H2O2 + Methylimidazoleacetaldehyde  (cytosol)
   Genes: MAHDIM_01715

18. rxn03282, EC 1.1.1.1
   NAD + 5beta-Cholestane-3alpha,7alpha,26-triol <=> H+ + NADH + 3alpha,7alpha-Dihydroxy-5beta-cholestan-26-al  (cytosol)
   Genes: MAHDIM_12250

19. 3-Methoxytyramine:oxygen oxidoreductase (deaminating) (copper-containing), EC 1.4.3.4, 1.4.3.9
   H2O + O2 + 3-Methoxytyramine => NH3 + H2O2 + 3-Methoxy-4-hydroxyphenylacetaldehyde  (cytosol)
   Genes: MAHDIM_01715

20. L-Normetanephrine:oxygen oxidoreductase (deaminating) (copper-containing), EC 1.4.3.4, 1.4.3.9
   H2O + O2 + L-Normetanephrine => NH3 + H2O2 + 3-Methoxy-4-hydroxyphenylglycolaldehyde  (cytosol)
   Genes: MAHDIM_01715

21. L-Metanephrine:oxygen oxidoreductase (deaminating) (flavin-containing), EC 1.4.3.4, 1.4.3.9
   H2O + O2 + L-Metanephrine => H2O2 + Methanamine + 3-Methoxy-4-hydroxyphenylglycolaldehyde  (cytosol)
   Genes: MAHDIM_01715

22. 3-Hydroxykynurenamine:oxygen oxidoreductase(deaminating)(flavin-containing), EC 1.4.3.4, 1.4.3.9
   O2 + 3-Hydroxykynurenamine => NH3 + H2O2 + Quinoline-4,8-diol  (cytosol)
   Genes: MAHDIM_01715

23. 5-Hydroxykynurenamine:oxygen oxidoreductase(deaminating)(flavin-containing), EC 1.4.3.4, 1.4.3.9
   O2 + 5-Hydroxykynurenamine => NH3 + H2O2 + Quinoline-4,6-diol  (cytosol)
   Genes: MAHDIM_01715

24. 3-Methylbutanol:NAD(P) oxidoreductase, EC 1.1.1.1
   NAD + Isoamyl alcohol <=> H+ + NADH + 3-Methylbutanal  (cytosol)
   Genes: MAHDIM_12250

25. 1-hydroxymethylnaphthalene:NAD+ oxidoreductase, EC 1.1.1.1
   NAD + 1-Naphthalenemethanol <=> H+ + NADH + 1-Naphthaldehyde  (cytosol)
   Genes: MAHDIM_12250

26. (2-naphthyl)methanol:NAD+ oxidoreductase, EC 1.1.1.1
   NAD + (2-Naphthyl)methanol <=> H+ + NADH + 2-Naphthaldehyde  (cytosol)
   Genes: MAHDIM_12250

27. Trichloroethanol:NAD+ oxidoreductase, EC 1.1.1.1
   H+ + NADH + Chloral hydrate => H2O + NAD + Trichloroethanol  (cytosol)
   Genes: MAHDIM_12250

28. alcophosphamide:NAD+ oxidoreductase, EC 1.1.1.1
   H+ + NADH + Aldophosphamide <=> NAD + Alcophosphamide  (cytosol)
   Genes: MAHDIM_12250

29. 2-phenyl-1,3-propanediol monocarbamate:NAD+ oxidoreductase, EC 1.1.1.1
   NAD + 2-Phenyl-1,3-propanediol monocarbamate <=> H+ + NADH + 3-Carbamoyl-2-phenylpropionaldehyde  (cytosol)
   Genes: MAHDIM_12250

30. 4-hydroxy-5-phenyltetrahydro-1,3-oxazin-2-one:NAD+ oxidoreductase, EC 1.1.1.1
   NAD + 4-Hydroxy-5-phenyltetrahydro-1,3-oxazin-2-one <=> H+ + NADH + 5-Phenyl-1,3-oxazinane-2,4-dione  (cytosol)
   Genes: MAHDIM_12250

31. didemethylcitalopram:oxygen oxidoreductase(deaminating)(flavin-containing), EC 1.4.3.4, 1.4.3.9
   H2O + O2 + Didemethylcitalopram => NH3 + H2O2 + Citalopram aldehyde  (cytosol)
   Genes: MAHDIM_01715

32. Citalopram:oxygen oxidoreductase(deaminating)(flavin-containing), EC 1.4.3.4, 1.4.3.9
   H2O + O2 + Citalopram => H2O2 + Citalopram aldehyde + (CH3)2NH  (cytosol)
   Genes: MAHDIM_01715

33. Demethylcitalopram:oxygen oxidoreductase(deaminating)(flavin-containing), EC 1.4.3.4, 1.4.3.9
   H2O + O2 + Demethylcitalopram => H2O2 + Methanamine + Citalopram aldehyde  (cytosol)
   Genes: MAHDIM_01715

34. trans-3-Chloro-2-propene-1-ol:NAD+ oxidoreductase, EC 1.1.1.1
   NAD + trans-3-Chloro-2-propene-1-ol <=> H+ + NADH + 3-Chloroallyl aldehyde  (cytosol)
   Genes: MAHDIM_12250

35. cis-3-Chloro-2-propene-1-ol:NAD+ oxidoreductase, EC 1.1.1.1
   NAD + cis-3-Chloro-2-propene-1-ol <=> H+ + NADH + cis-3-Chloroallyl aldehyde  (cytosol)
   Genes: MAHDIM_12250